Diaphorobacter-nitroreducens (paromita98/RECONSTRUCTION-OF-GENOME-SCALE-METABOLIC-MODEL): (S)-propane-1,2-diol degradation
Organism: Diaphorobacter nitroreducens
18 reactions and 1 gene.

1. Ethanol:NAD+ oxidoreductase, EC 1.1.1.1
   NAD + Ethanol <=> H+ + NADH + Acetaldehyde  (cytosol)

2. Glycerol:NAD+ oxidoreductase, EC 1.1.1.1
   NAD + Glycerol <=> H+ + NADH + D-Glyceraldehyde  (cytosol)

3. Retinol:NAD+ oxidoreductase, EC 1.1.1.1
   NAD + Retinol <=> H+ + NADH + Retinal  (cytosol)

4. Propane-1,3-diol:NAD+ 1-oxidoreductase, EC 1.1.1.1
   H+ + NADH + Propanal <=> NAD + Optal  (cytosol)

5. Phenylethylalcohol:NAD+ oxidoreductase, EC 1.1.1.1
   NAD + 2-phenylethanol <=> H+ + NADH + alpha-Tolualdehyde  (cytosol)

6. ATP:branched-chain-fatty-acid 1-phosphotransferase, EC 2.7.2.7, 2.7.2.1, 2.7.2.15, 2.7.2.14
   H+ + ATP + Isobutyrate <=> ADP + 2-Methylpropionyl phosphate  (cytosol)
   Genes: NZ_CP016278_1_829964_831151

7. 4-Hydroxyphenylethanol:NAD+ oxidoreductase, EC 1.1.1.1
   NAD + Tyrosol <=> H+ + NADH + 4-Hydroxyphenylacetaldehyde  (cytosol)

8. rxn03282, EC 1.1.1.1
   NAD + 5beta-Cholestane-3alpha,7alpha,26-triol <=> H+ + NADH + 3alpha,7alpha-Dihydroxy-5beta-cholestan-26-al  (cytosol)

9. 3,4-Dihydroxyphenylethyleneglycol:NAD+ oxidoreductase, EC 1.1.1.1
   NAD + 3,4-Dihydroxyphenylethyleneglycol <=> H+ + NADH + 3,4-Dihydroxymandelaldehyde  (cytosol)

10. 3-Methylbutanol:NAD(P) oxidoreductase, EC 1.1.1.1
   NAD + Isoamyl alcohol <=> H+ + NADH + 3-Methylbutanal  (cytosol)

11. 1-hydroxymethylnaphthalene:NAD+ oxidoreductase, EC 1.1.1.1
   NAD + 1-Naphthalenemethanol <=> H+ + NADH + 1-Naphthaldehyde  (cytosol)

12. (2-naphthyl)methanol:NAD+ oxidoreductase, EC 1.1.1.1
   NAD + (2-Naphthyl)methanol <=> H+ + NADH + 2-Naphthaldehyde  (cytosol)

13. Trichloroethanol:NAD+ oxidoreductase, EC 1.1.1.1
   H+ + NADH + Chloral hydrate => H2O + NAD + Trichloroethanol  (cytosol)

14. alcophosphamide:NAD+ oxidoreductase, EC 1.1.1.1
   H+ + NADH + Aldophosphamide <=> NAD + Alcophosphamide  (cytosol)

15. 2-phenyl-1,3-propanediol monocarbamate:NAD+ oxidoreductase, EC 1.1.1.1
   NAD + 2-Phenyl-1,3-propanediol monocarbamate <=> H+ + NADH + 3-Carbamoyl-2-phenylpropionaldehyde  (cytosol)

16. 4-hydroxy-5-phenyltetrahydro-1,3-oxazin-2-one:NAD+ oxidoreductase, EC 1.1.1.1
   NAD + 4-Hydroxy-5-phenyltetrahydro-1,3-oxazin-2-one <=> H+ + NADH + 5-Phenyl-1,3-oxazinane-2,4-dione  (cytosol)

17. trans-3-Chloro-2-propene-1-ol:NAD+ oxidoreductase, EC 1.1.1.1
   NAD + trans-3-Chloro-2-propene-1-ol <=> H+ + NADH + 3-Chloroallyl aldehyde  (cytosol)

18. cis-3-Chloro-2-propene-1-ol:NAD+ oxidoreductase, EC 1.1.1.1
   NAD + cis-3-Chloro-2-propene-1-ol <=> H+ + NADH + cis-3-Chloroallyl aldehyde  (cytosol)